SRR9220016.asm1 (Gibbons-Lab/2021_microbiome_course_data): Membrane bioenergetics
Organism: an organism or community that the file does not name
5 reactions and 16 genes.
The model file names no subsystems; reactions are grouped by the subsystem or pathway that their identifiers have in BiGG, VMH, KEGG or MetaCyc, so a group may be only a fragment of its pathway.

1. Menaquinol oxidase  71 protons (CYTB_B2)
   2 H+ [cytosol] + Menaquinol 7 [cytosol] + 0.5 O2 [cytosol] -> H2O [cytosol] + 2 H+ [extracellular space] + Menaquinone 7 [cytosol]
   Genes: (k141_110_63 and k141_110_64) or (k141_65_38 and k141_73_140) or (k141_65_38 and k141_73_140 and k141_95_21 and k141_95_22)

2. Menauinol oxidase  72 protons (CYTB_B3)
   4 H+ [cytosol] + Menaquinol 7 [cytosol] + 0.5 O2 [cytosol] -> H2O [cytosol] + 4 H+ [extracellular space] + Menaquinone 7 [cytosol]
   Genes: k141_110_62 and k141_110_63 and k141_110_64

3. FMN reductase  NADPH dependent (FMNRy)
   FMN C17H19N4O9P + H+ + NADPH -> Flavin mononucleotide reduced C17H21N4O9P + NADP+  (cytosol)
   Genes: k141_79_36

4. Heme O synthase (HEMEOS_1), EC 2.5.1.-
   Farnesyl diphosphate + H2O + Protoheme -> Heme O C49H56FeN4O5 + Diphosphate  (cytosol)
   Genes: k141_110_66

5. Nitrate reductase (NTR3B)
   2 H+ [cytosol] + Menaquinol 7 [cytosol] + Nitrate [cytosol] -> H2O [cytosol] + 2 H+ [extracellular space] + Menaquinone 7 [cytosol] + Nitrite [cytosol]
   Genes: k141_35_168 or (k141_35_168 and k141_45_57) or (k141_12_30 and k141_74_62 and k141_74_65) or (k141_74_62 and k141_74_63 and k141_74_64)

Genes: k141_110_63, k141_110_64, k141_65_38, k141_73_140, k141_95_21, k141_95_22, k141_110_62, k141_79_36, k141_110_66, k141_35_168, k141_45_57, k141_12_30, k141_74_62, k141_74_65, k141_74_63, k141_74_64